Latilactobacillus_curvatus_ELA214062_testmultiplegenomes (TheMEMOLab/SalmonMicrobialGenomeAtlas_SMGA): Fructose and mannose metabolism
Organism: Latilactobacillus curvatus
5 reactions and 5 genes.

1. D-Fructose 1-Phosphate D-Glyceraldehyde-3-Phosphate-Lyase (FBA2), EC 4.1.2.13
   D-Fructose 1-phosphate ⇌ Dihydroxyacetone phosphate + D-Glyceraldehyde  (cytosol)
   Genes: Latilactobacillus_curvatus_ELA214062__testmultiplegenomes.RAST.CDS.129

2. Hexokinase (D-Fructose:ATP) (HEX7), EC 2.7.1.1, 2.7.1.4
   ATP + D-Fructose → ADP + D-Fructose 6-phosphate + H+  (cytosol)
   Genes: Latilactobacillus_curvatus_ELA214062__testmultiplegenomes.RAST.CDS.1563

3. D-Fructose-6-phosphate D-erythrose-4-phosphate-lyase (F6PE4PL)
   D-Fructose 6-phosphate + phosphate → Acetyl phosphate + D-Erythrose 4-phosphate + H2O  (cytosol)
   Genes: Latilactobacillus_curvatus_ELA214062__testmultiplegenomes.RAST.CDS.268

4. Mannose-6-Phosphate Isomerase (MAN6PI), EC 5.3.1.8
   D-Mannose 6-phosphate ⇌ D-Fructose 6-phosphate  (cytosol)
   Genes: Latilactobacillus_curvatus_ELA214062__testmultiplegenomes.RAST.CDS.1003

5. Phosphomannomutase (PMANM), EC 5.4.2.8
   D-Mannose 1-phosphate ⇌ D-Mannose 6-phosphate  (cytosol)
   Genes: Latilactobacillus_curvatus_ELA214062__testmultiplegenomes.RAST.CDS.1614

Genes: Latilactobacillus_curvatus_ELA214062__testmultiplegenomes.RAST.CDS.268, Latilactobacillus_curvatus_ELA214062__testmultiplegenomes.RAST.CDS.129, Latilactobacillus_curvatus_ELA214062__testmultiplegenomes.RAST.CDS.1563, Latilactobacillus_curvatus_ELA214062__testmultiplegenomes.RAST.CDS.1003, Latilactobacillus_curvatus_ELA214062__testmultiplegenomes.RAST.CDS.1614